Burkholderia.gladioli_11_model (LanCong07/maize): Reactions with no subsystem
Organism: Burkholderia gladioli
122 reactions and 2 genes.

1. Acyl-CoA dehydrogenase (dodecanoyl-CoA)
   Dodecanoyl-CoA (n-C12:0CoA) + NAD+ -> Trans-Dodec-2-enoyl-CoA + H+ + NADH  (cytosol)

2. Catalase  periplasm
   2 Hydrogen peroxide -> 2 H2O + O2  (periplasm)
   Genes: bin3_IDBA_re_assembly_contigs_fa_66

3. L-threonine deaminase
   L-Threonine -> 2-Oxobutanoate + H+ + Ammonia  (cytosol)

4. Urease
   H2O + Urea -> CO2 + 2 Ammonia  (cytosol)
   Genes: bin3_IDBA_re_assembly_contigs_fa_26

5. Aromatic amino acid aminotransferase tryptophan
   4-Methyl-2-oxopentanoate + L-Tryptophan <-> Indolepyruvate + L-Leucine  (cytosol)

6. Biomass reaction
   0.000223 10-Formyltetrahydrofolate + 0.513689 L-Alanine + 0.000223 S-Adenosyl-L-methionine + 0.295792 L-Arginine + 0.241055 L-Asparagine + 0.241055 L-Aspartate + 54.1248 ATP + 0.005205 Calcium + 0.005205 Chloride + 0.000576 CoA + 0.0001 Co2+ + 0.133508 CTP + 0.000709 Copper + 0.09158 L-Cysteine + 0.026166 DATP + 0.027017 DCTP + 0.027017 DGTP + 0.026166 DTTP + 0.000223 FAD + 0.006715 Fe2+ + 0.007808 Iron (Fe3+) + 0.26316 L-Glutamine + 0.26316 L-Glutamate + 0.612638 Glycine + 0.215096 GTP + 48.6015 H2O + 0.094738 L-Histidine + 0.290529 L-Isoleucine + 0.195193 Potassium + 0.450531 L-Leucine + 0.343161 L-Lysine + 0.153686 L-Methionine + 0.008675 Magnesium + 0.000223 5,10-Methylenetetrahydrofolate + 0.000691 Manganese + 0.0001 Menaquinol 8 + 0.001831 NAD+ + 0.000447 NADP+ + 0.185265 L-Phenylalanine + 0.221055 L-Proline + 0.000223 Pyridoxal 5'-phosphate + 0.000223 Riboflavin C17H20N4O6 + 0.215792 L-Serine + 0.004338 Sulfate + 0.000223 5,6,7,8-Tetrahydrofolate + 0.000223 Thiamine diphosphate + 0.253687 L-Threonine + 0.056843 L-Tryptophan + 0.137896 L-Tyrosine + 0.1 Undecaprenyl-diphospho-N-acetylmuramoyl-(N-acetylglucosamine)-L-ala-D-glu-meso-2,6-diaminopimeloyl-D-ala-D-ala + 0.144104 UTP + 0.423162 L-Valine + 0.000341 Zinc -> 53.95 ADP + 53.95 H+ + 53.9457 Phosphate + 0.773903 Diphosphate  (cytosol)

7. N  2 methyl 3 5 dinitrophenyl  4 methyl 3 5 dinitroaniline exchange
   N 2 methyl 3 5 dinitrophenyl 4 methyl 3 5 dinitroaniline <->  (extracellular space)

8. N N bis 3 5 dinitrotolyl  amine exchange
   N N bis 3 5 dinitrotolyl amine <->  (extracellular space)

9. 3-Methylbutanoic acid exchange
   3-Methylbutanoic acid <->  (extracellular space)

10. L-alanine-D-glutamate-meso-2,6-diaminoheptanedioate-D-alanine exchange
   L-alanine-D-glutamate-meso-2,6-diaminoheptanedioate-D-alanine <->  (extracellular space)

11. R  3 Hydroxy 4Z decenic acid exchange
   3 Hydroxy 4Z decenic acid <->  (extracellular space)

12. R  3 Hydroxyphenylbutanoic acid exchange
   3 Hydroxyphenylbutanoic acid <->  (extracellular space)

13. Acetate exchange
   Acetate <->  (extracellular space)

14. Acetoacetate exchange
   Acetoacetate <->  (extracellular space)

15. N-Acetyl-D-mannosamine exchange
   N-Acetyl-D-mannosamine <->  (extracellular space)

16. 2-Oxoglutarate exchange
   2-Oxoglutarate <->  (extracellular space)

17. L-Alanine exchange
   L-Alanine <->  (extracellular space)

18. D-Alanyl-D-alanine exchange
   D-Alanyl-D-alanine <->  (extracellular space)

19. AMP exchange
   AMP <->  (extracellular space)

20. L-Arginine exchange
   L-Arginine <->  (extracellular space)

21. L Arginine phosphate exchange
   L Arginine phosphate <->  (extracellular space)

22. L-Asparagine exchange
   L-Asparagine <->  (extracellular space)

23. L-Aspartate exchange
   L-Aspartate <->  (extracellular space)

24. Butyrate (n-C4:0) exchange
   Butyrate (n-C4:0) <->  (extracellular space)

25. Calcium exchange, EC 3.6.3.8
   Calcium <->  (extracellular space)

26. Cellobiose exchange
   Cellobiose <->  (extracellular space)

27. EX ch4s LPAREN e RPAREN
   Methanethiol <->  (extracellular space)

28. Trans Cinnamate exchange
   Trans-Cinnamate <->  (extracellular space)

29. Chloride exchange
   Chloride <->  (extracellular space)

30. Carboxymycobactin T  R8 carbon  final carbon is carboxyl group  exchange
   Carboxymycobactin T (R=8 carbon, final carbon is carboxyl group) <->  (extracellular space)

31. CO2 exchange
   CO2 <->  (extracellular space)

32. EX coa LPAREN e RPAREN
   CoA <->  (extracellular space)

33. Co2+ exchange
   Co2+ <->  (extracellular space)

34. Creatine exchange
   Creatine cytosol <->  (extracellular space)

35. Cu2+ exchange
   Copper <->  (extracellular space)

36. L-Cysteine exchange
   L-Cysteine <->  (extracellular space)

37. Exchange of glycerone phosphate(2-)
   Dihydroxyacetone phosphate <->  (extracellular space)

38. Dimethyl sulfone exchange
   Dimethyl sulfone <->  (extracellular space)

39. DTMP exchange
   DTMP <->  (extracellular space)

40. Ethanolamine exchange
   Ethanolamine <->  (extracellular space)

41. Formaldehyde exchange
   Formaldehyde <->  (extracellular space)

42. Fe2+ exchange
   Fe2+ <->  (extracellular space)

43. Fe3+ exchange
   Iron (Fe3+) <->  (extracellular space)

44. Iron III  chelated mycobactin T exchange
   Iron III chelated mycobactin T <->  (extracellular space)

45. Ferrypyoverdine  P putida KT2440 specific  exchange
   Ferrypyoverdine P putida KT2440 specific <->  (extracellular space)

46. EX fol LPAREN e RPAREN
   Folate <->  (extracellular space)

47. Formate exchange
   Formate <->  (extracellular space)

48. L-Fucose exchange
   L-Fucose <->  (extracellular space)

49. Fumarate exchange
   Fumarate <->  (extracellular space)

50. Glycerophosphoglycerol exchange
   Glycerophosphoglycerol <->  (extracellular space)

51. D-Galactarate exchange
   D-Galactarate <->  (extracellular space)

52. D Galactarate exchange
   D Galactarate <->  (extracellular space)

53. Glycolaldehyde exchange
   Glycolaldehyde <->  (extracellular space)

54. D-Glucose exchange
   D-Glucose <->  (extracellular space)

55. D-Gluconate exchange
   D-Gluconate <->  (extracellular space)

56. D-Glucarate exchange
   D-Glucarate <->  (extracellular space)

57. L-Glutamine exchange
   L-Glutamine <->  (extracellular space)

58. L-Glutamate exchange
   L-Glutamate <->  (extracellular space)

59. Glycine exchange
   Glycine <->  (extracellular space)

60. GMP exchange
   GMP <->  (extracellular space)

61. Reduced glutathione exchange
   Reduced glutathione <->  (extracellular space)

62. Hydrogen peroxide exchange
   Hydrogen peroxide <->  (extracellular space)

63. H2O exchange
   H2O <->  (extracellular space)

64. Hydrogen sulfide exchange
   Hydrogen sulfide <->  (extracellular space)

65. H+ exchange
   H+ <->  (extracellular space)

66. L-Histidine exchange
   L-Histidine <->  (extracellular space)

67. Hexanoate (n-C6:0) exchange
   Hexanoate (n-C6:0) <->  (extracellular space)

68. L-Isoleucine exchange
   L-Isoleucine <->  (extracellular space)

69. EX ind3ac LPAREN e RPAREN
   Indole 3 acetate <->  (extracellular space)

70. Indole exchange
   Indole <->  (extracellular space)

71. Myo-Inositol exchange
   Myo-Inositol <->  (extracellular space)

72. Isethionic acid exchange
   Isethionic acid <->  (extracellular space)

73. EX_isocap_e
   Isocaproate <->  (extracellular space)

74. K+ exchange
   Potassium <->  (extracellular space)

75. L-Lactate exchange
   L-Lactate <->  (extracellular space)

76. L-Leucine exchange
   L-Leucine <->  (extracellular space)

77. D Lysine exchange
   D-Lysine <->  (extracellular space)

78. L-Lysine exchange
   L-Lysine <->  (extracellular space)

79. EX m xyl LPAREN e RPAREN
   M-Xylene <->  (extracellular space)

80. L-Malate exchange
   L-Malate <->  (extracellular space)

81. Maltotetraose exchange
   Maltotetraose <->  (extracellular space)

82. Mycobactin T exchange
   Mycobactin T <->  (extracellular space)

83. L-Methionine exchange
   L-Methionine <->  (extracellular space)

84. Mg exchange
   Magnesium <->  (extracellular space)

85. Myo-Inositol hexakisphosphate exchange
   Myo-Inositol hexakisphosphate <->  (extracellular space)

86. Mn2+ exchange
   Manganese <->  (extracellular space)

87. NMN exchange
   NMN <->  (extracellular space)

88. Nitrite exchange
   Nitrite <->  (extracellular space)

89. Nitrate exchange
   Nitrate <->  (extracellular space)

90. Octadecenoate (n-C18:1) exchange
   Octadecenoate (n-C18:1) <->  (extracellular space)

91. EX p xyl LPAREN e RPAREN
   P-methyltoluene <->  (extracellular space)

92. Phosphoenolpyruvate exchange
   Phosphoenolpyruvate <->  (extracellular space)

93. L-Phenylalanine exchange
   L-Phenylalanine <->  (extracellular space)

94. 10 Phenyldecanoic acid exchange
   10 Phenyldecanoic acid <->  (extracellular space)

95. 9 Phenylnonanoic acid exchange
   9 Phenylnonanoic acid <->  (extracellular space)

96. Propionate exchange
   Propionate (n-C3:0) <->  (extracellular space)

97. Propanal exchange
   Propanal <->  (extracellular space)

98. Propanoyl phosphate exchange
   Propanoyl phosphate <->  (extracellular space)

99. L-Proline exchange
   L-Proline <->  (extracellular space)

100. Pyoverdine  P putida specific  exchange
   Pyoverdine P putida specific <->  (extracellular space)

101. Pyruvate exchange
   Pyruvate <->  (extracellular space)

102. Quinate exchange
   Quinate <->  (extracellular space)

103. Riboflavin exchange
   Riboflavin C17H20N4O6 <->  (extracellular space)

104. 4-Hydroxy-benzyl alcohol exchange
   Salicylate <->  (extracellular space)

105. Selenate exchange
   Selenate <->  (extracellular space)

106. L-Serine exchange
   L-Serine <->  (extracellular space)

107. Shikimate exchange
   Shikimate <->  (extracellular space)

108. Selenite exchange
   Selenite <->  (extracellular space)

109. Succinate exchange
   Succinate <->  (extracellular space)

110. Thiamin exchange
   Thiamin <->  (extracellular space)

111. L-Threonine exchange
   L-Threonine <->  (extracellular space)

112. 2 4 6 Trinitrotoluene exchange
   2 4 6 Trinitrotoluene <->  (extracellular space)

113. EX tol LPAREN e RPAREN
   Toluene <->  (extracellular space)

114. L-Tryptophan exchange
   L-Tryptophan <->  (extracellular space)

115. L-Tyrosine exchange
   L-Tyrosine <->  (extracellular space)

116. EX_uaccg_e
   UDP-N-acetyl-3-O-(1-carboxyvinyl)-D-glucosamine <->  (extracellular space)

117. Undecaprenyl phosphate exchange
   Undecaprenyl phosphate <->  (extracellular space)

118. UMP exchange
   UMP <->  (extracellular space)

119. L-Valine exchange
   L-Valine <->  (extracellular space)

120. EX vanln LPAREN e RPAREN
   Vanillin <->  (extracellular space)

121. Xanthine exchange
   Xanthine <->  (extracellular space)

122. Zinc exchange
   Zinc <->  (extracellular space)